Riboflavin metabolism in Octadecabacter temperatus
Subsystem of KBase model GCF_001187845.1, a genome-scale metabolic model of Octadecabacter temperatus. It holds 9 reactions and 7 genes.
The model file names no subsystems; reactions are grouped by the subsystem or pathway that their identifiers have in BiGG, VMH, KEGG or MetaCyc, so a group may be only a fragment of its pathway.

1. D-ribulose 5-phosphate formate-lyase (L-3,4-dihydroxybutan-2-one 4-phosphate-forming) (rxn05040_c0), EC 4.1.99.12
   D-Ribulose5-phosphate -> Formate + H+ + 3-4-dihydroxy-2-butanone4-phosphate  (cytosol)
   Genes: OSB_RS14995 and OSB_RS04560

2. 5-amino-6-(D-ribitylamino)uracil butanedionetransferase (rxn03080_c0), EC 2.5.1.78
   4--1-D-Ribitylamino-5-aminouracil + 3-4-dihydroxy-2-butanone4-phosphate <-> 2 H2O + Phosphate + H+ + 6-7-Dimethyl-8--1-D-ribityllumazine  (cytosol)
   Genes: OSB_RS00300 and OSB_RS04565

3. 6,7-Dimethyl-8-(1-D-ribityl)lumazine:6,7-dimethyl-8-(1-D-ribityl)lumazine 2,3-butanediyltransferase (rxn00048_c0), EC 2.5.1.9
   H+ + 2 6-7-Dimethyl-8--1-D-ribityllumazine -> Riboflavin + 4--1-D-Ribitylamino-5-aminouracil  (cytosol)
   Genes: OSB_RS04545

4. ATP:riboflavin 5'-phosphotransferase (rxn00392_c0), EC 2.7.1.26
   ATP + Riboflavin <-> ADP + FMN + H+  (cytosol)
   Genes: OSB_RS03245

5. ATP:FMN adenylyltransferase (rxn00122_c0), EC 2.7.7.2
   ATP + FMN -> PPi + FAD  (cytosol)
   Genes: OSB_RS03245

6. GTP 7,8-8,9-dihydrolase (diphosphate-forming) (rxn00300_c0), EC 3.5.4.25
   3 H2O + GTP -> PPi + Formate + 3 H+ + 2,5-Diamino-6-(5'-phosphoribosylamino)-4-pyrimidineone  (cytosol)
   Genes: OSB_RS14995 and OSB_RS04560

7. 2,5-Diamino-6-hydroxy-4-(5-phosphoribosylamino)-pyrimidine 2-aminohydrolase (rxn02475_c0), EC 3.5.4.26
   H2O + H+ + 2,5-Diamino-6-(5'-phosphoribosylamino)-4-pyrimidineone -> NH3 + 5-Amino-6--5-phosphoribosylaminouracil  (cytosol)
   Genes: OSB_RS04525

8. 5-amino-6-(5-phosphoribitylamino)uracil:NADP+ 1'-oxidoreductase (rxn02474_c0), EC 1.1.1.193
   NADP + 5-Amino-6--5-phosphoribitylaminouracil <-> NADPH + H+ + 5-Amino-6--5-phosphoribosylaminouracil  (cytosol)
   Genes: OSB_RS04525

9. pyrimidine phosphatase (rxn05039_c0), EC 3.1.3.-, 3.1.3.104
   H2O + 5-Amino-6--5-phosphoribitylaminouracil -> Phosphate + 4--1-D-Ribitylamino-5-aminouracil  (cytosol)